SRR9220697.asm1 (Gibbons-Lab/2021_microbiome_course_data): Membrane Lipid Metabolism
Organism: an organism or community that the file does not name
26 reactions and 11 genes.
The model file names no subsystems; reactions are grouped by the subsystem or pathway that their identifiers have in BiGG, VMH, KEGG or MetaCyc, so a group may be only a fragment of its pathway.

reaction | equation | compartment | EC | gene rule | PMID
ACACT8r: Acetyl-CoA acyltransferase (hexadecanoyl-CoA), (r) | 3-Oxooctadecanoyl-CoA + Coenzyme A <-> Acetyl-CoA + Palmitoyl-CoA (n-C16:0CoA) | cytosol | - | k141_41_110 | -
ACACT1r: Acetyl-CoA C-acetyltransferase | 2 Acetyl-CoA <-> Acetoacetyl-CoA + Coenzyme A | cytosol | 2.3.1.9 | k141_41_110 | -
HACD1: 3-hydroxyacyl-CoA dehydrogenase (acetoacetyl-CoA) | Acetoacetyl-CoA + H+ + Nicotinamide adenine dinucleotide - reduced <-> (S)-3-Hydroxybutanoyl-CoA + Nicotinamide adenine dinucleotide | cytosol | 1.1.1.35 | k141_11_55 | -
ECOAH1: 3-hydroxyacyl-CoA dehydratase (3-hydroxybutanoyl-CoA) | (S)-3-Hydroxybutanoyl-CoA <-> Crotonoyl-CoA + H2O | cytosol | 4.2.1.150, 4.2.1.17, 4.2.1.55 | k141_57_132 | -
ACACT2r: Acetyl-CoA C-acyltransferase (butanoyl-CoA) (r) | Acetyl-CoA + Butanoyl-CoA <-> 3-Oxohexanoyl-CoA + Coenzyme A | cytosol | 2.3.1.16, 2.3.1.9 | k141_41_110 | -
ACACT3r: Acetyl-CoA C-acyltransferase (hexanoyl-CoA) (r) | Acetyl-CoA + Hexanoyl-CoA (n-C6:0CoA) <-> 3-Oxooctanoyl-CoA + Coenzyme A | cytosol | 2.3.1.9 | k141_41_110 | -
ACACT4r: Acetyl-CoA C-acyltransferase (octanoyl-CoA) (r) | Acetyl-CoA + Octanoyl-CoA (n-C8:0CoA) <-> 3-Oxodecanoyl-CoA + Coenzyme A | cytosol | 2.3.1.16, 2.3.1.9 | k141_41_110 | -
ACACT5r: Acetyl-CoA C-acyltransferase (decanoyl-CoA) (r) | Acetyl-CoA + Decanoyl-CoA (n-C10:0CoA) <-> 3-Oxododecanoyl-CoA + Coenzyme A | cytosol | 2.3.1.9 | k141_41_110 | -
ACACT6r: Acetyl-CoA C-acyltransferase (dodecanoyl-CoA) (r) | Acetyl-CoA + Dodecanoyl-CoA (n-C12:0CoA) <-> 3-Oxotetradecanoyl-CoA + Coenzyme A | cytosol | 2.3.1.16, 2.3.1.9 | k141_41_110 | -
HACD6: 3-hydroxyacyl-CoA dehydrogenase (3-oxotetradecanoyl-CoA) | 3-Oxotetradecanoyl-CoA + H+ + Nicotinamide adenine dinucleotide - reduced <-> (S)-3-Hydroxytetradecanoyl-CoA + Nicotinamide adenine dinucleotide | cytosol | 1.1.1.211, 1.1.1.35 | - | -
ECOAH6: 3-hydroxyacyl-CoA dehydratase (3-hydroxytetradecanoyl-CoA) | (S)-3-Hydroxytetradecanoyl-CoA <-> H2O + Trans-Tetradec-2-enoyl-CoA | cytosol | 4.2.1.17, 4.2.1.74 | k141_57_132 | -
CTECOAI6: 3-cis-2-trans-enoyl-CoA isomerase | Tetradecenoyl-CoA (n-C14:1CoA) <-> Trans-Tetradec-2-enoyl-CoA | cytosol | 5.3.3.8 | k141_57_132 | -
ACACT7r: Acetyl-CoA C-acyltransferase (tetradecanoyl-CoA) (r) | Acetyl-CoA + Tetradecanoyl-CoA (n-C14:0CoA) <-> 3-Oxohexadecanoyl-CoA + Coenzyme A | cytosol | 2.3.1.155, 2.3.1.16, 2.3.1.9 | k141_41_110 | -
ACCOAC: Acetyl-CoA carboxylase | Acetyl-CoA + ATP + Bicarbonate -> ADP + H+ + Malonyl CoA + Phosphate | cytosol | 6.4.1.2 | k141_43_31 or k141_48_287 or k141_48_288 or k141_48_289 or k141_48_291 or (k141_48_287 and k141_48_289) or (k141_48_288 and k141_48_289) or (k141_48_289 and k141_48_291) or (k141_48_287 and k141_48_288 and k141_48_289 and k141_48_291) or (k141_28_30 and k141_48_287 and k141_48_288 and k141_48_289 and k141_48_291) | -
MCOATA: Malonyl-CoA-ACP transacylase | Acyl carrier protein + Malonyl CoA <-> Coenzyme A + Malonyl-[acyl-carrier protein] | cytosol | 2.3.1.-, 2.3.1.0, 2.3.1.39, 2.3.1.85, 2.3.1.86 | k141_32_15 or k141_48_294 or (k141_32_15 and k141_48_294) | -
VCACT: Acetyl-CoA C-acyltransferase (3-oxovaleryl-CoA) | Acetyl-CoA + Propanoyl-CoA <-> 3-Ocopentanoyl-CoA + Coenzyme A | cytosol | - | k141_41_110 | -
HVCD: 3-hydroxyacyl-CoA dehydrogenase (3-hydroxyacyl-CoA dehydrogenase (3-oxovaleryl-CoA)) | 3-Ocopentanoyl-CoA + H+ + Nicotinamide adenine dinucleotide - reduced <-> 3-Hydroxypentoyl-CoA + Nicotinamide adenine dinucleotide | cytosol | - | - | -
VECOAH: 3-hydroxyacyl-CoA dehydratase (3-hydroxypentanoyl-CoA) | 3-Hydroxypentoyl-CoA <-> H2O + Pent-2-enoyl-CoA | cytosol | - | k141_57_132 | -
CTECOAI7: 3-cis-2-trans-enoyl-CoA isomerase | Hexadecenoyl-CoA (n-C16:1CoA) <-> Trans-Hexadec-2-enoyl-CoA | cytosol | 5.3.3.8 | k141_57_132 | -
ECOAH7: 3-hydroxyacyl-CoA dehydratase (3-hydroxyhexadecanoyl-CoA) | (S)-3-Hydroxyhexadecanoyl-CoA <-> H2O + Trans-Hexadec-2-enoyl-CoA | cytosol | 4.2.1.17, 4.2.1.74 | k141_57_132 | -
CTECOAI8: 3-cis-2-trans-enoyl-CoA isomerase | Octadecenoyl-CoA (n-C18:1CoA) <-> Trans-Octadec-2-enoyl-CoA | cytosol | 5.3.3.8 | k141_57_132 | -
ECOAH8: 3-hydroxyacyl-CoA dehydratase (3-hydroxyoctadecanoyl-CoA) | (S)-3-Hydroxyoctadecanoyl-CoA <-> H2O + Trans-Octadec-2-enoyl-CoA | cytosol | 4.2.1.134, 4.2.1.17 | k141_57_132 | -
ECOAH2: 3-hydroxyacyl-CoA dehydratase (3-hydroxyhexanoyl-CoA) | (S)-3-Hydroxyhexanoyl-CoA <-> H2O + Trans-Hex-2-enoyl-CoA | cytosol | 4.2.1.17, 4.2.1.74 | k141_57_132 | -
ECOAH3: 3-hydroxyacyl-CoA dehydratase (3-hydroxyoctanoyl-CoA) | (S)-3-Hydroxyoctanoyl-CoA <-> H2O + Trans-Oct-2-enoyl-CoA | cytosol | 4.2.1.17, 4.2.1.74 | k141_57_132 | -
ECOAH4: 3-hydroxyacyl-CoA dehydratase (3-hydroxydecanoyl-CoA) | (S)-3-Hydroxydecanoyl-CoA <-> Trans-Dec-2-enoyl-CoA + H2O | cytosol | 4.2.1.17, 4.2.1.74 | k141_57_132 | -
ECOAH5: 3-hydroxyacyl-CoA dehydratase (3-hydroxydodecanoyl-CoA) | (S)-3-Hydroxydodecanoyl-CoA <-> Trans-Dodec-2-enoyl-CoA + H2O | cytosol | 4.2.1.17, 4.2.1.74 | k141_57_132 | -

Genes: k141_41_110, k141_43_31, k141_48_287, k141_48_288, k141_48_289, k141_48_291, k141_28_30, k141_57_132, k141_11_55, k141_32_15, k141_48_294